One subsystem of AGORA2 Enterococcus faecalis B2867, a genome-scale metabolic model of Enterococcus faecalis B2867, version 2.01: 4 reactions and 1 gene.

1. L-Glutamate 5-Semialdehyde Dehydratase (Spontaneous)
   L-Glutamate 5-semialdehyde => 1-Pyrroline-5-carboxylate + Water + proton  (cytosol)
   Rhea 28237; KEGG R03314; MetaNetX MNXR99897

2. ornithine carbamoyltransferase, EC 2.1.3.3
   Carbamoyl phosphate + Ornithine <=> L-citrulline + proton + hydrogenphosphate  (cytosol)
   Genes: 1157393.3.148_21.peg
   MetaNetX MNXR51003

3. Ornithine Decarboxylase, EC 4.1.1.17
   proton + Ornithine => Carbon dioxide + Putrescine  (cytosol)
   Rhea 22967; KEGG R00670; MetaNetX MNXR102209

4. Spermidine Synthase, EC 2.5.1.16
   S-Adenosylmethioninamine + Putrescine => 5-Methylthioadenosine + proton + Spermidine  (cytosol)
   KEGG R01920; MetaNetX MNXR95860

Subsystem: Urea cycle